Sterol biosynthesis in Saccharomyces cerevisiae
Subsystem of Lahtvee2016 - Automatically generated model for S. cerevisiae - temp33_2 (BioModels MODEL1511100023), a genome-scale metabolic model of Saccharomyces cerevisiae. It holds 30 reactions.

reaction | equation | compartment | EC | gene rule | PMID
Mevalonate kinase | ATP + (R)-mevalonate => ADP + (R)-5-phosphomevalonate | cytosol | 2.7.1.36 | - | -
Phosphomevalonate kinase | ATP + (R)-5-phosphomevalonate => ADP + (R)-5-diphosphomevalonate | cytosol | 2.7.4.2 | - | -
Diphosphomevalonate decarboxylase | ATP + (R)-5-diphosphomevalonate => ADP + isopentenyl diphosphate + CO2 + phosphate | cytosol | 4.1.1.33 | - | -
Dimethylallyltranstransferase | isopentenyl diphosphate + dimethylallyl diphosphate => geranyl diphosphate + diphosphate | cytosol | 2.5.1.1 | - | -
Geranyltranstransferase | geranyl diphosphate + isopentenyl diphosphate => 2-trans,6-trans-farnesyl diphosphate + diphosphate | cytosol | 2.5.1.10 | - | -
Squalene synthetase | 2 2-trans,6-trans-farnesyl diphosphate => presqualene diphosphate + diphosphate | cytosol | 2.5.1.21 | - | -
Squalene synthetase | NADPH + presqualene diphosphate => NADP(+) + squalene + diphosphate | cytosol | 2.5.1.21 | - | -
3-hydroxy-3-methylglutaryl-coenzyme A reductase 1 | 2 NADP(+) + CoA + (R)-mevalonate <=> 2 NADPH + (S)-3-hydroxy-3-methylglutaryl-CoA | cytosol | 1.1.1.34 | - | -
Hydroxymethylglutaryl-CoA synthase | CoA + (S)-3-hydroxy-3-methylglutaryl-CoA <=> acetyl-CoA + acetoacetyl-CoA + H2O | cytosol | 2.3.3.10 | - | -
Squalene monooxygenase | NADPH + squalene + O2 => NADP(+) + (S)-2,3-epoxysqualene + H2O | cytosol | 1.14.13.132 | - | -
Lanosterol synthase | (S)-2,3-epoxysqualene => lanosterol | cytosol | 5.4.99.7 | - | -
Cytochrome P450 51 | 3 NADPH + lanosterol + 3 O2 => 3 NADP(+) + 4,4-dimethylcholesta-8,14,24-trienol + formate + 4 H2O | cytosol | 1.14.13.70 | - | -
C-14 sterol reductase | NADPH + 4,4-dimethylcholesta-8,14,24-trienol => NADP(+) + 4,4-dimethylzymosterol | cytosol | 1.3.1.70 | - | -
C-4 methylsterol oxidase | 4,4-dimethylzymosterol + 3 O2 => intermediate methylzymosterol I | cytosol | 1.14.13.72 | - | -
Sterol-4-alpha-carboxylate 3-dehydrogenase, decarboxylating | intermediate methylzymosterol I => CO2 + intermediate methylzymosterol II | cytosol | 1.1.1.170 | - | -
3-keto-steroid reductase | NADPH + intermediate methylzymosterol II => NADP(+) + 4alpha-methylzymosterol | cytosol | 1.1.1.270 | - | -
C-4 methylsterol oxidase | 4alpha-methylzymosterol + 3 O2 => intermediate zymosterol I | cytosol | 1.14.13.72 | - | -
Sterol-4-alpha-carboxylate 3-dehydrogenase, decarboxylating | intermediate zymosterol I => CO2 + intermediate zymosterol II | cytosol | 1.1.1.170 | - | -
3-keto-steroid reductase | NADPH + intermediate zymosterol II => NADP(+) + zymosterol | cytosol | 1.1.1.270 | - | -
Sterol 24-C-methyltransferase | S-adenosyl-L-methionine + zymosterol => S-adenosyl-L-homocysteine + fecosterol | cytosol | 2.1.1.41 | - | -
C-8 sterol isomerase | fecosterol => episterol | cytosol | 5.-.-.- | - | -
C-5 sterol desaturase | NADPH + episterol + O2 => NADP(+) + 2 H2O + 5,7,24(28)-ergostatrienol | cytosol | 1.3.3.- | - | -
Cytochrome P450 61 | NADPH + 5,7,24(28)-ergostatrienol => NADP(+) + ergosta-5,7,22,24(28)-tetraen-3beta-ol | cytosol | 1.14.14.- | - | -
Delta(24(24(1)))-sterol reductase | NADPH + ergosta-5,7,22,24(28)-tetraen-3beta-ol => NADP(+) + ergosterol | cytosol | 1.3.1.71 | - | -
Sterol O-acyltransferase | ergosterol + acyl CoAs => CoA + ergosterol-ester | cytosol | 2.3.1.26 | - | -
Sterol esterase | H2O + ergosterol-ester => ergosterol + acyl acids | cytosol | 3.1.1.13 | - | -
Isopentenyl-diphosphate Delta-isomerase | isopentenyl diphosphate <=> dimethylallyl diphosphate | cytosol | 5.3.3.2 | - | -
Mevalonate kinase | (R)-mevalonate + CTP => (R)-5-phosphomevalonate + CDP | cytosol | 2.7.1.36 | - | -
Mevalonate kinase | GTP + (R)-mevalonate => GDP + (R)-5-phosphomevalonate | cytosol | 2.7.1.36 | - | -
Mevalonate kinase | (R)-mevalonate + UTP => (R)-5-phosphomevalonate + UDP | cytosol | 2.7.1.36 | - | -